Sphingoglycolipid metabolism in Saccharomyces cerevisiae S288C
Subsystem of Model Exported from COBRA Toolbox (hongzhonglu/yeast_GEM_multi_omics_analysis), a genome-scale metabolic model of Saccharomyces cerevisiae S288C. It holds 80 reactions and 1 gene.

- mannosylinositol phosphorylceramide A (C24) + 1-phosphatidyl-1D-myo-inositol (1-16:0, 2-16:1) -> inositol phosphomannosylinositol phosphoceramide A (C24) + diglyceride (1-16:0, 2-16:1) in the cytoplasm. inositolphosphotransferase (PI (1-16:0, 2-16:1) MIPC-A (C24)), encoded by IPT1 [YDR072C].
- mannosylinositol phosphorylceramide A (C24) + 1-phosphatidyl-1D-myo-inositol (1-16:1, 2-16:1) -> inositol phosphomannosylinositol phosphoceramide A (C24) + diglyceride (1-16:1, 2-16:1) in the cytoplasm. inositolphosphotransferase (PI (1-16:1, 2-16:1) MIPC-A (C24)), encoded by IPT1 [YDR072C].
- mannosylinositol phosphorylceramide A (C24) + 1-phosphatidyl-1D-myo-inositol (1-18:0, 2-16:1) -> inositol phosphomannosylinositol phosphoceramide A (C24) + diglyceride (1-18:0, 2-16:1) in the cytoplasm. inositolphosphotransferase (PI (1-18:0, 2-16:1) MIPC-A (C24)), encoded by IPT1 [YDR072C].
- mannosylinositol phosphorylceramide A (C24) + 1-phosphatidyl-1D-myo-inositol (1-18:1, 2-16:1) -> inositol phosphomannosylinositol phosphoceramide A (C24) + diglyceride (1-18:1, 2-16:1) in the cytoplasm. inositolphosphotransferase (PI (1-18:1, 2-16:1) MIPC-A (C24)), encoded by IPT1 [YDR072C].
- mannosylinositol phosphorylceramide A (C24) + 1-phosphatidyl-1D-myo-inositol (1-16:0, 2-18:1) -> inositol phosphomannosylinositol phosphoceramide A (C24) + diglyceride (1-16:0, 2-18:1) in the cytoplasm. inositolphosphotransferase (PI (1-16:0, 2-18:1) MIPC-A (C24)), encoded by IPT1 [YDR072C].
- mannosylinositol phosphorylceramide A (C24) + 1-phosphatidyl-1D-myo-inositol (1-16:1, 2-18:1) -> inositol phosphomannosylinositol phosphoceramide A (C24) + diglyceride (1-16:1, 2-18:1) in the cytoplasm. inositolphosphotransferase (PI (1-16:1, 2-18:1) MIPC-A (C24)), encoded by IPT1 [YDR072C].
- mannosylinositol phosphorylceramide A (C24) + 1-phosphatidyl-1D-myo-inositol (1-18:0, 2-18:1) -> inositol phosphomannosylinositol phosphoceramide A (C24) + diglyceride (1-18:0, 2-18:1) in the cytoplasm. inositolphosphotransferase (PI (1-18:0, 2-18:1) MIPC-A (C24)), encoded by IPT1 [YDR072C].
- mannosylinositol phosphorylceramide A (C24) + 1-phosphatidyl-1D-myo-inositol (1-18:1, 2-18:1) -> inositol phosphomannosylinositol phosphoceramide A (C24) + diglyceride (1-18:1, 2-18:1) in the cytoplasm. inositolphosphotransferase (PI (1-18:1, 2-18:1) MIPC-A (C24)), encoded by IPT1 [YDR072C].
- mannosylinositol phosphorylceramide A (C26) + 1-phosphatidyl-1D-myo-inositol (1-16:0, 2-16:1) -> inositol phosphomannosylinositol phosphoceramide A (C26) + diglyceride (1-16:0, 2-16:1) in the cytoplasm. inositolphosphotransferase (PI (1-16:0, 2-16:1) MIPC-A (C26)), encoded by IPT1 [YDR072C].
- mannosylinositol phosphorylceramide A (C26) + 1-phosphatidyl-1D-myo-inositol (1-16:1, 2-16:1) -> inositol phosphomannosylinositol phosphoceramide A (C26) + diglyceride (1-16:1, 2-16:1) in the cytoplasm. inositolphosphotransferase (PI (1-16:1, 2-16:1) MIPC-A (C26)), encoded by IPT1 [YDR072C].
- mannosylinositol phosphorylceramide A (C26) + 1-phosphatidyl-1D-myo-inositol (1-18:0, 2-16:1) -> inositol phosphomannosylinositol phosphoceramide A (C26) + diglyceride (1-18:0, 2-16:1) in the cytoplasm. inositolphosphotransferase (PI (1-18:0, 2-16:1) MIPC-A (C26)), encoded by IPT1 [YDR072C].
- mannosylinositol phosphorylceramide A (C26) + 1-phosphatidyl-1D-myo-inositol (1-18:1, 2-16:1) -> inositol phosphomannosylinositol phosphoceramide A (C26) + diglyceride (1-18:1, 2-16:1) in the cytoplasm. inositolphosphotransferase (PI (1-18:1, 2-16:1) MIPC-A (C26)), encoded by IPT1 [YDR072C].
- mannosylinositol phosphorylceramide A (C26) + 1-phosphatidyl-1D-myo-inositol (1-16:0, 2-18:1) -> inositol phosphomannosylinositol phosphoceramide A (C26) + diglyceride (1-16:0, 2-18:1) in the cytoplasm. inositolphosphotransferase (PI (1-16:0, 2-18:1) MIPC-A (C26)), encoded by IPT1 [YDR072C].
- mannosylinositol phosphorylceramide A (C26) + 1-phosphatidyl-1D-myo-inositol (1-16:1, 2-18:1) -> inositol phosphomannosylinositol phosphoceramide A (C26) + diglyceride (1-16:1, 2-18:1) in the cytoplasm. inositolphosphotransferase (PI (1-16:1, 2-18:1) MIPC-A (C26)), encoded by IPT1 [YDR072C].
- mannosylinositol phosphorylceramide A (C26) + 1-phosphatidyl-1D-myo-inositol (1-18:0, 2-18:1) -> inositol phosphomannosylinositol phosphoceramide A (C26) + diglyceride (1-18:0, 2-18:1) in the cytoplasm. inositolphosphotransferase (PI (1-18:0, 2-18:1) MIPC-A (C26)), encoded by IPT1 [YDR072C].
- mannosylinositol phosphorylceramide A (C26) + 1-phosphatidyl-1D-myo-inositol (1-18:1, 2-18:1) -> inositol phosphomannosylinositol phosphoceramide A (C26) + diglyceride (1-18:1, 2-18:1) in the cytoplasm. inositolphosphotransferase (PI (1-18:1, 2-18:1) MIPC-A (C26)), encoded by IPT1 [YDR072C].
- mannosylinositol phosphorylceramide B' (C24) + 1-phosphatidyl-1D-myo-inositol (1-16:0, 2-16:1) -> inositol phosphomannosylinositol phosphoceramide B' (C24) + diglyceride (1-16:0, 2-16:1) in the cytoplasm. inositolphosphotransferase (PI (1-16:0, 2-16:1) MIPC-B' (C24)), encoded by IPT1 [YDR072C].
- mannosylinositol phosphorylceramide B' (C24) + 1-phosphatidyl-1D-myo-inositol (1-16:1, 2-16:1) -> inositol phosphomannosylinositol phosphoceramide B' (C24) + diglyceride (1-16:1, 2-16:1) in the cytoplasm. inositolphosphotransferase (PI (1-16:1, 2-16:1) MIPC-B' (C24)), encoded by IPT1 [YDR072C].
- mannosylinositol phosphorylceramide B' (C24) + 1-phosphatidyl-1D-myo-inositol (1-18:0, 2-16:1) -> inositol phosphomannosylinositol phosphoceramide B' (C24) + diglyceride (1-18:0, 2-16:1) in the cytoplasm. inositolphosphotransferase (PI (1-18:0, 2-16:1) MIPC-B' (C24)), encoded by IPT1 [YDR072C].
- mannosylinositol phosphorylceramide B' (C24) + 1-phosphatidyl-1D-myo-inositol (1-18:1, 2-16:1) -> inositol phosphomannosylinositol phosphoceramide B' (C24) + diglyceride (1-18:1, 2-16:1) in the cytoplasm. inositolphosphotransferase (PI (1-18:1, 2-16:1) MIPC-B' (C24)), encoded by IPT1 [YDR072C].
- mannosylinositol phosphorylceramide B' (C24) + 1-phosphatidyl-1D-myo-inositol (1-16:0, 2-18:1) -> inositol phosphomannosylinositol phosphoceramide B' (C24) + diglyceride (1-16:0, 2-18:1) in the cytoplasm. inositolphosphotransferase (PI (1-16:0, 2-18:1) MIPC-B' (C24)), encoded by IPT1 [YDR072C].
- mannosylinositol phosphorylceramide B' (C24) + 1-phosphatidyl-1D-myo-inositol (1-16:1, 2-18:1) -> inositol phosphomannosylinositol phosphoceramide B' (C24) + diglyceride (1-16:1, 2-18:1) in the cytoplasm. inositolphosphotransferase (PI (1-16:1, 2-18:1) MIPC-B' (C24)), encoded by IPT1 [YDR072C].
- mannosylinositol phosphorylceramide B' (C24) + 1-phosphatidyl-1D-myo-inositol (1-18:0, 2-18:1) -> inositol phosphomannosylinositol phosphoceramide B' (C24) + diglyceride (1-18:0, 2-18:1) in the cytoplasm. inositolphosphotransferase (PI (1-18:0, 2-18:1) MIPC-B' (C24)), encoded by IPT1 [YDR072C].
- mannosylinositol phosphorylceramide B' (C24) + 1-phosphatidyl-1D-myo-inositol (1-18:1, 2-18:1) -> inositol phosphomannosylinositol phosphoceramide B' (C24) + diglyceride (1-18:1, 2-18:1) in the cytoplasm. inositolphosphotransferase (PI (1-18:1, 2-18:1) MIPC-B' (C24)), encoded by IPT1 [YDR072C].
- mannosylinositol phosphorylceramide B' (C26) + 1-phosphatidyl-1D-myo-inositol (1-16:0, 2-16:1) -> inositol phosphomannosylinositol phosphoceramide B' (C26) + diglyceride (1-16:0, 2-16:1) in the cytoplasm. inositolphosphotransferase (PI (1-16:0, 2-16:1) MIPC-B' (C26)), encoded by IPT1 [YDR072C].
- mannosylinositol phosphorylceramide B' (C26) + 1-phosphatidyl-1D-myo-inositol (1-16:1, 2-16:1) -> inositol phosphomannosylinositol phosphoceramide B' (C26) + diglyceride (1-16:1, 2-16:1) in the cytoplasm. inositolphosphotransferase (PI (1-16:1, 2-16:1) MIPC-B' (C26)), encoded by IPT1 [YDR072C].
- mannosylinositol phosphorylceramide B' (C26) + 1-phosphatidyl-1D-myo-inositol (1-18:0, 2-16:1) -> inositol phosphomannosylinositol phosphoceramide B' (C26) + diglyceride (1-18:0, 2-16:1) in the cytoplasm. inositolphosphotransferase (PI (1-18:0, 2-16:1) MIPC-B' (C26)), encoded by IPT1 [YDR072C].
- mannosylinositol phosphorylceramide B' (C26) + 1-phosphatidyl-1D-myo-inositol (1-18:1, 2-16:1) -> inositol phosphomannosylinositol phosphoceramide B' (C26) + diglyceride (1-18:1, 2-16:1) in the cytoplasm. inositolphosphotransferase (PI (1-18:1, 2-16:1) MIPC-B' (C26)), encoded by IPT1 [YDR072C].
- mannosylinositol phosphorylceramide B' (C26) + 1-phosphatidyl-1D-myo-inositol (1-16:0, 2-18:1) -> inositol phosphomannosylinositol phosphoceramide B' (C26) + diglyceride (1-16:0, 2-18:1) in the cytoplasm. inositolphosphotransferase (PI (1-16:0, 2-18:1) MIPC-B' (C26)), encoded by IPT1 [YDR072C].
- mannosylinositol phosphorylceramide B' (C26) + 1-phosphatidyl-1D-myo-inositol (1-16:1, 2-18:1) -> inositol phosphomannosylinositol phosphoceramide B' (C26) + diglyceride (1-16:1, 2-18:1) in the cytoplasm. inositolphosphotransferase (PI (1-16:1, 2-18:1) MIPC-B' (C26)), encoded by IPT1 [YDR072C].
- mannosylinositol phosphorylceramide B' (C26) + 1-phosphatidyl-1D-myo-inositol (1-18:0, 2-18:1) -> inositol phosphomannosylinositol phosphoceramide B' (C26) + diglyceride (1-18:0, 2-18:1) in the cytoplasm. inositolphosphotransferase (PI (1-18:0, 2-18:1) MIPC-B' (C26)), encoded by IPT1 [YDR072C].
- mannosylinositol phosphorylceramide B' (C26) + 1-phosphatidyl-1D-myo-inositol (1-18:1, 2-18:1) -> inositol phosphomannosylinositol phosphoceramide B' (C26) + diglyceride (1-18:1, 2-18:1) in the cytoplasm. inositolphosphotransferase (PI (1-18:1, 2-18:1) MIPC-B' (C26)), encoded by IPT1 [YDR072C].
- mannosylinositol phosphorylceramide B (C24) + 1-phosphatidyl-1D-myo-inositol (1-16:0, 2-16:1) -> inositol phosphomannosylinositol phosphoceramide B (C24) + diglyceride (1-16:0, 2-16:1) in the cytoplasm. inositolphosphotransferase (PI (1-16:0, 2-16:1) MIPC-B (C24)), encoded by IPT1 [YDR072C].
- mannosylinositol phosphorylceramide B (C24) + 1-phosphatidyl-1D-myo-inositol (1-16:1, 2-16:1) -> inositol phosphomannosylinositol phosphoceramide B (C24) + diglyceride (1-16:1, 2-16:1) in the cytoplasm. inositolphosphotransferase (PI (1-16:1, 2-16:1) MIPC-B (C24)), encoded by IPT1 [YDR072C].
- mannosylinositol phosphorylceramide B (C24) + 1-phosphatidyl-1D-myo-inositol (1-18:0, 2-16:1) -> inositol phosphomannosylinositol phosphoceramide B (C24) + diglyceride (1-18:0, 2-16:1) in the cytoplasm. inositolphosphotransferase (PI (1-18:0, 2-16:1) MIPC-B (C24)), encoded by IPT1 [YDR072C].
- mannosylinositol phosphorylceramide B (C24) + 1-phosphatidyl-1D-myo-inositol (1-18:1, 2-16:1) -> inositol phosphomannosylinositol phosphoceramide B (C24) + diglyceride (1-18:1, 2-16:1) in the cytoplasm. inositolphosphotransferase (PI (1-18:1, 2-16:1) MIPC-B (C24)), encoded by IPT1 [YDR072C].
- mannosylinositol phosphorylceramide B (C24) + 1-phosphatidyl-1D-myo-inositol (1-16:0, 2-18:1) -> inositol phosphomannosylinositol phosphoceramide B (C24) + diglyceride (1-16:0, 2-18:1) in the cytoplasm. inositolphosphotransferase (PI (1-16:0, 2-18:1) MIPC-B (C24)), encoded by IPT1 [YDR072C].
- mannosylinositol phosphorylceramide B (C24) + 1-phosphatidyl-1D-myo-inositol (1-16:1, 2-18:1) -> inositol phosphomannosylinositol phosphoceramide B (C24) + diglyceride (1-16:1, 2-18:1) in the cytoplasm. inositolphosphotransferase (PI (1-16:1, 2-18:1) MIPC-B (C24)), encoded by IPT1 [YDR072C].
- mannosylinositol phosphorylceramide B (C24) + 1-phosphatidyl-1D-myo-inositol (1-18:0, 2-18:1) -> inositol phosphomannosylinositol phosphoceramide B (C24) + diglyceride (1-18:0, 2-18:1) in the cytoplasm. inositolphosphotransferase (PI (1-18:0, 2-18:1) MIPC-B (C24)), encoded by IPT1 [YDR072C].
- mannosylinositol phosphorylceramide B (C24) + 1-phosphatidyl-1D-myo-inositol (1-18:1, 2-18:1) -> inositol phosphomannosylinositol phosphoceramide B (C24) + diglyceride (1-18:1, 2-18:1) in the cytoplasm. inositolphosphotransferase (PI (1-18:1, 2-18:1) MIPC-B (C24)), encoded by IPT1 [YDR072C].
- mannosylinositol phosphorylceramide B (C26) + 1-phosphatidyl-1D-myo-inositol (1-16:0, 2-16:1) -> inositol phosphomannosylinositol phosphoceramide B (C26) + diglyceride (1-16:0, 2-16:1) in the cytoplasm. inositolphosphotransferase (PI (1-16:0, 2-16:1) MIPC-B (C26)), encoded by IPT1 [YDR072C].
- mannosylinositol phosphorylceramide B (C26) + 1-phosphatidyl-1D-myo-inositol (1-16:1, 2-16:1) -> inositol phosphomannosylinositol phosphoceramide B (C26) + diglyceride (1-16:1, 2-16:1) in the cytoplasm. inositolphosphotransferase (PI (1-16:1, 2-16:1) MIPC-B (C26)), encoded by IPT1 [YDR072C].
- mannosylinositol phosphorylceramide B (C26) + 1-phosphatidyl-1D-myo-inositol (1-18:0, 2-16:1) -> inositol phosphomannosylinositol phosphoceramide B (C26) + diglyceride (1-18:0, 2-16:1) in the cytoplasm. inositolphosphotransferase (PI (1-18:0, 2-16:1) MIPC-B (C26)), encoded by IPT1 [YDR072C].
- mannosylinositol phosphorylceramide B (C26) + 1-phosphatidyl-1D-myo-inositol (1-18:1, 2-16:1) -> inositol phosphomannosylinositol phosphoceramide B (C26) + diglyceride (1-18:1, 2-16:1) in the cytoplasm. inositolphosphotransferase (PI (1-18:1, 2-16:1) MIPC-B (C26)), encoded by IPT1 [YDR072C].
- mannosylinositol phosphorylceramide B (C26) + 1-phosphatidyl-1D-myo-inositol (1-16:0, 2-18:1) -> inositol phosphomannosylinositol phosphoceramide B (C26) + diglyceride (1-16:0, 2-18:1) in the cytoplasm. inositolphosphotransferase (PI (1-16:0, 2-18:1) MIPC-B (C26)), encoded by IPT1 [YDR072C].
- mannosylinositol phosphorylceramide B (C26) + 1-phosphatidyl-1D-myo-inositol (1-16:1, 2-18:1) -> inositol phosphomannosylinositol phosphoceramide B (C26) + diglyceride (1-16:1, 2-18:1) in the cytoplasm. inositolphosphotransferase (PI (1-16:1, 2-18:1) MIPC-B (C26)), encoded by IPT1 [YDR072C].
- mannosylinositol phosphorylceramide B (C26) + 1-phosphatidyl-1D-myo-inositol (1-18:0, 2-18:1) -> inositol phosphomannosylinositol phosphoceramide B (C26) + diglyceride (1-18:0, 2-18:1) in the cytoplasm. inositolphosphotransferase (PI (1-18:0, 2-18:1) MIPC-B (C26)), encoded by IPT1 [YDR072C].
- mannosylinositol phosphorylceramide B (C26) + 1-phosphatidyl-1D-myo-inositol (1-18:1, 2-18:1) -> inositol phosphomannosylinositol phosphoceramide B (C26) + diglyceride (1-18:1, 2-18:1) in the cytoplasm. inositolphosphotransferase (PI (1-18:1, 2-18:1) MIPC-B (C26)), encoded by IPT1 [YDR072C].
- mannosylinositol phosphorylceramide C (C24) + 1-phosphatidyl-1D-myo-inositol (1-16:0, 2-16:1) -> inositol phosphomannosylinositol phosphoceramide C (C24) + diglyceride (1-16:0, 2-16:1) in the cytoplasm. inositolphosphotransferase (PI (1-16:0, 2-16:1) MIPC-C (C24)), encoded by IPT1 [YDR072C].
- mannosylinositol phosphorylceramide C (C24) + 1-phosphatidyl-1D-myo-inositol (1-16:1, 2-16:1) -> inositol phosphomannosylinositol phosphoceramide C (C24) + diglyceride (1-16:1, 2-16:1) in the cytoplasm. inositolphosphotransferase (PI (1-16:1, 2-16:1) MIPC-C (C24)), encoded by IPT1 [YDR072C].
- mannosylinositol phosphorylceramide C (C24) + 1-phosphatidyl-1D-myo-inositol (1-18:0, 2-16:1) -> inositol phosphomannosylinositol phosphoceramide C (C24) + diglyceride (1-18:0, 2-16:1) in the cytoplasm. inositolphosphotransferase (PI (1-18:0, 2-16:1) MIPC-C (C24)), encoded by IPT1 [YDR072C].
- mannosylinositol phosphorylceramide C (C24) + 1-phosphatidyl-1D-myo-inositol (1-18:1, 2-16:1) -> inositol phosphomannosylinositol phosphoceramide C (C24) + diglyceride (1-18:1, 2-16:1) in the cytoplasm. inositolphosphotransferase (PI (1-18:1, 2-16:1) MIPC-C (C24)), encoded by IPT1 [YDR072C].
- mannosylinositol phosphorylceramide C (C24) + 1-phosphatidyl-1D-myo-inositol (1-16:0, 2-18:1) -> inositol phosphomannosylinositol phosphoceramide C (C24) + diglyceride (1-16:0, 2-18:1) in the cytoplasm. inositolphosphotransferase (PI (1-16:0, 2-18:1) MIPC-C (C24)), encoded by IPT1 [YDR072C].
- mannosylinositol phosphorylceramide C (C24) + 1-phosphatidyl-1D-myo-inositol (1-16:1, 2-18:1) -> inositol phosphomannosylinositol phosphoceramide C (C24) + diglyceride (1-16:1, 2-18:1) in the cytoplasm. inositolphosphotransferase (PI (1-16:1, 2-18:1) MIPC-C (C24)), encoded by IPT1 [YDR072C].
- mannosylinositol phosphorylceramide C (C24) + 1-phosphatidyl-1D-myo-inositol (1-18:0, 2-18:1) -> inositol phosphomannosylinositol phosphoceramide C (C24) + diglyceride (1-18:0, 2-18:1) in the cytoplasm. inositolphosphotransferase (PI (1-18:0, 2-18:1) MIPC-C (C24)), encoded by IPT1 [YDR072C].
- mannosylinositol phosphorylceramide C (C24) + 1-phosphatidyl-1D-myo-inositol (1-18:1, 2-18:1) -> inositol phosphomannosylinositol phosphoceramide C (C24) + diglyceride (1-18:1, 2-18:1) in the cytoplasm. inositolphosphotransferase (PI (1-18:1, 2-18:1) MIPC-C (C24)), encoded by IPT1 [YDR072C].
- mannosylinositol phosphorylceramide C (C26) + 1-phosphatidyl-1D-myo-inositol (1-16:0, 2-16:1) -> inositol phosphomannosylinositol phosphoceramide C (C26) + diglyceride (1-16:0, 2-16:1) in the cytoplasm. inositolphosphotransferase (PI (1-16:0, 2-16:1) MIPC-C (C26)), encoded by IPT1 [YDR072C].
- mannosylinositol phosphorylceramide C (C26) + 1-phosphatidyl-1D-myo-inositol (1-16:1, 2-16:1) -> inositol phosphomannosylinositol phosphoceramide C (C26) + diglyceride (1-16:1, 2-16:1) in the cytoplasm. inositolphosphotransferase (PI (1-16:1, 2-16:1) MIPC-C (C26)), encoded by IPT1 [YDR072C].
- mannosylinositol phosphorylceramide C (C26) + 1-phosphatidyl-1D-myo-inositol (1-18:0, 2-16:1) -> inositol phosphomannosylinositol phosphoceramide C (C26) + diglyceride (1-18:0, 2-16:1) in the cytoplasm. inositolphosphotransferase (PI (1-18:0, 2-16:1) MIPC-C (C26)), encoded by IPT1 [YDR072C].
- mannosylinositol phosphorylceramide C (C26) + 1-phosphatidyl-1D-myo-inositol (1-18:1, 2-16:1) -> inositol phosphomannosylinositol phosphoceramide C (C26) + diglyceride (1-18:1, 2-16:1) in the cytoplasm. inositolphosphotransferase (PI (1-18:1, 2-16:1) MIPC-C (C26)), encoded by IPT1 [YDR072C].
- mannosylinositol phosphorylceramide C (C26) + 1-phosphatidyl-1D-myo-inositol (1-16:0, 2-18:1) -> inositol phosphomannosylinositol phosphoceramide C (C26) + diglyceride (1-16:0, 2-18:1) in the cytoplasm. inositolphosphotransferase (PI (1-16:0, 2-18:1) MIPC-C (C26)), encoded by IPT1 [YDR072C].
- mannosylinositol phosphorylceramide C (C26) + 1-phosphatidyl-1D-myo-inositol (1-16:1, 2-18:1) -> inositol phosphomannosylinositol phosphoceramide C (C26) + diglyceride (1-16:1, 2-18:1) in the cytoplasm. inositolphosphotransferase (PI (1-16:1, 2-18:1) MIPC-C (C26)), encoded by IPT1 [YDR072C].
- mannosylinositol phosphorylceramide C (C26) + 1-phosphatidyl-1D-myo-inositol (1-18:0, 2-18:1) -> inositol phosphomannosylinositol phosphoceramide C (C26) + diglyceride (1-18:0, 2-18:1) in the cytoplasm. inositolphosphotransferase (PI (1-18:0, 2-18:1) MIPC-C (C26)), encoded by IPT1 [YDR072C].
- mannosylinositol phosphorylceramide C (C26) + 1-phosphatidyl-1D-myo-inositol (1-18:1, 2-18:1) -> inositol phosphomannosylinositol phosphoceramide C (C26) + diglyceride (1-18:1, 2-18:1) in the cytoplasm. inositolphosphotransferase (PI (1-18:1, 2-18:1) MIPC-C (C26)), encoded by IPT1 [YDR072C].
- mannosylinositol phosphorylceramide D (C24) + 1-phosphatidyl-1D-myo-inositol (1-16:0, 2-16:1) -> inositol phosphomannosylinositol phosphoceramide D (C24) + diglyceride (1-16:0, 2-16:1) in the cytoplasm. inositolphosphotransferase (PI (1-16:0, 2-16:1) MIPC-D (C24)), encoded by IPT1 [YDR072C].
- mannosylinositol phosphorylceramide D (C24) + 1-phosphatidyl-1D-myo-inositol (1-16:1, 2-16:1) -> inositol phosphomannosylinositol phosphoceramide D (C24) + diglyceride (1-16:1, 2-16:1) in the cytoplasm. inositolphosphotransferase (PI (1-16:1, 2-16:1) MIPC-D (C24)), encoded by IPT1 [YDR072C].
- mannosylinositol phosphorylceramide D (C24) + 1-phosphatidyl-1D-myo-inositol (1-18:0, 2-16:1) -> inositol phosphomannosylinositol phosphoceramide D (C24) + diglyceride (1-18:0, 2-16:1) in the cytoplasm. inositolphosphotransferase (PI (1-18:0, 2-16:1) MIPC-D (C24)), encoded by IPT1 [YDR072C].
- mannosylinositol phosphorylceramide D (C24) + 1-phosphatidyl-1D-myo-inositol (1-18:1, 2-16:1) -> inositol phosphomannosylinositol phosphoceramide D (C24) + diglyceride (1-18:1, 2-16:1) in the cytoplasm. inositolphosphotransferase (PI (1-18:1, 2-16:1) MIPC-D (C24)), encoded by IPT1 [YDR072C].
- mannosylinositol phosphorylceramide D (C24) + 1-phosphatidyl-1D-myo-inositol (1-16:0, 2-18:1) -> inositol phosphomannosylinositol phosphoceramide D (C24) + diglyceride (1-16:0, 2-18:1) in the cytoplasm. inositolphosphotransferase (PI (1-16:0, 2-18:1) MIPC-D (C24)), encoded by IPT1 [YDR072C].
- mannosylinositol phosphorylceramide D (C24) + 1-phosphatidyl-1D-myo-inositol (1-16:1, 2-18:1) -> inositol phosphomannosylinositol phosphoceramide D (C24) + diglyceride (1-16:1, 2-18:1) in the cytoplasm. inositolphosphotransferase (PI (1-16:1, 2-18:1) MIPC-D (C24)), encoded by IPT1 [YDR072C].
- mannosylinositol phosphorylceramide D (C24) + 1-phosphatidyl-1D-myo-inositol (1-18:0, 2-18:1) -> inositol phosphomannosylinositol phosphoceramide D (C24) + diglyceride (1-18:0, 2-18:1) in the cytoplasm. inositolphosphotransferase (PI (1-18:0, 2-18:1) MIPC-D (C24)), encoded by IPT1 [YDR072C].
- mannosylinositol phosphorylceramide D (C24) + 1-phosphatidyl-1D-myo-inositol (1-18:1, 2-18:1) -> inositol phosphomannosylinositol phosphoceramide D (C24) + diglyceride (1-18:1, 2-18:1) in the cytoplasm. inositolphosphotransferase (PI (1-18:1, 2-18:1) MIPC-D (C24)), encoded by IPT1 [YDR072C].
- mannosylinositol phosphorylceramide D (C26) + 1-phosphatidyl-1D-myo-inositol (1-16:0, 2-16:1) -> inositol phosphomannosylinositol phosphoceramide D (C26) + diglyceride (1-16:0, 2-16:1) in the cytoplasm. inositolphosphotransferase (PI (1-16:0, 2-16:1) MIPC-D (C26)), encoded by IPT1 [YDR072C].
- mannosylinositol phosphorylceramide D (C26) + 1-phosphatidyl-1D-myo-inositol (1-16:1, 2-16:1) -> inositol phosphomannosylinositol phosphoceramide D (C26) + diglyceride (1-16:1, 2-16:1) in the cytoplasm. inositolphosphotransferase (PI (1-16:1, 2-16:1) MIPC-D (C26)), encoded by IPT1 [YDR072C].
- mannosylinositol phosphorylceramide D (C26) + 1-phosphatidyl-1D-myo-inositol (1-18:0, 2-16:1) -> inositol phosphomannosylinositol phosphoceramide D (C26) + diglyceride (1-18:0, 2-16:1) in the cytoplasm. inositolphosphotransferase (PI (1-18:0, 2-16:1) MIPC-D (C26)), encoded by IPT1 [YDR072C].
- mannosylinositol phosphorylceramide D (C26) + 1-phosphatidyl-1D-myo-inositol (1-18:1, 2-16:1) -> inositol phosphomannosylinositol phosphoceramide D (C26) + diglyceride (1-18:1, 2-16:1) in the cytoplasm. inositolphosphotransferase (PI (1-18:1, 2-16:1) MIPC-D (C26)), encoded by IPT1 [YDR072C].
- mannosylinositol phosphorylceramide D (C26) + 1-phosphatidyl-1D-myo-inositol (1-16:0, 2-18:1) -> inositol phosphomannosylinositol phosphoceramide D (C26) + diglyceride (1-16:0, 2-18:1) in the cytoplasm. inositolphosphotransferase (PI (1-16:0, 2-18:1) MIPC-D (C26)), encoded by IPT1 [YDR072C].
- mannosylinositol phosphorylceramide D (C26) + 1-phosphatidyl-1D-myo-inositol (1-16:1, 2-18:1) -> inositol phosphomannosylinositol phosphoceramide D (C26) + diglyceride (1-16:1, 2-18:1) in the cytoplasm. inositolphosphotransferase (PI (1-16:1, 2-18:1) MIPC-D (C26)), encoded by IPT1 [YDR072C].
- mannosylinositol phosphorylceramide D (C26) + 1-phosphatidyl-1D-myo-inositol (1-18:0, 2-18:1) -> inositol phosphomannosylinositol phosphoceramide D (C26) + diglyceride (1-18:0, 2-18:1) in the cytoplasm. inositolphosphotransferase (PI (1-18:0, 2-18:1) MIPC-D (C26)), encoded by IPT1 [YDR072C].
- mannosylinositol phosphorylceramide D (C26) + 1-phosphatidyl-1D-myo-inositol (1-18:1, 2-18:1) -> inositol phosphomannosylinositol phosphoceramide D (C26) + diglyceride (1-18:1, 2-18:1) in the cytoplasm. inositolphosphotransferase (PI (1-18:1, 2-18:1) MIPC-D (C26)), encoded by IPT1 [YDR072C].